SRR9219953.asm1 (Gibbons-Lab/2021_microbiome_course_data): Purine metabolism (De novo)
Organism: an organism or community that the file does not name
3 reactions and 4 genes.
The model file names no subsystems; reactions are grouped by the subsystem or pathway that their identifiers have in BiGG, VMH, KEGG or MetaCyc, so a group may be only a fragment of its pathway.

1. Phosphoribosylamine---glycine ligase, EC 6.3.4.13
   ATP + Glycine + 5-Phospho-beta-D-ribosylamine <-> ADP + N1-(5-Phospho-D-ribosyl)glycinamide + H+ + Phosphate  (cytosol)
   Genes: k141_76_26
   KEGG R04144; MetaNetX MNXR103139

2. Phosphoribosylformylglycinamidine cyclo-ligase, EC 6.3.3.1
   ATP + 2-(Formamido)-N1-(5-phospho-D-ribosyl)acetamidine -> ADP + 5-amino-1-(5-phospho-D-ribosyl)imidazole + Phosphate + H+  (cytosol)
   Genes: k141_53_108
   Rhea 23032, 23033; MetaNetX MNXR138720

3. Phosphoribosylaminoimidazole carboxylase  ATP dependent
   5-amino-1-(5-phospho-D-ribosyl)imidazole + ATP + CO2 + H2O -> 5-amino-1-(5-phospho-D-ribosyl)imidazole-4-carboxylate + ADP + 2 H+ + Phosphate  (cytosol)
   Genes: k141_95_1046 and k141_95_1047
   MetaNetX MNXR95643

Genes: k141_95_1046, k141_95_1047, k141_76_26, k141_53_108